A KEGG organism pathway
Organism: Chlamydia pneumoniae CWL029 (Prokaryotes > Bacteria > Chlamydiota > Chlamydia)
Derived from the reference map by orthology, which does not show that the pathway is active here.

## Genes
* dnaQ_1 (CPn_0410): DNA Polymerase III Epsilon Chain [K02342; EC 2.7.7.7]
* dnaQ_2 (CPn_0655): DNA Polymerase III Epsilon Chain [K02342; EC 2.7.7.7]
* dnaE (CPn_0666): DNA Polymerase III Alpha [K02337; EC 2.7.7.7]
* dnaX_1 (CPn_0040): DNA Polymerase III Gamma and Tau [K02343; EC 2.7.7.7]
* dnaX_2 (CPn_0272): DNA Polymerase III Gamma and Tau [K02343; EC 2.7.7.7]
* CPn_0383: CT047 hypothetical protein [K02340; EC 2.7.7.7]
* dnaN (CPn_0338): DNA Polymerase III (beta chain) [K02338; EC 2.7.7.7]
* dnaB (CPn_0616): Replicative DNA Helicase [K02314; EC 5.6.2.3]
* dnaG (CPn_0942): DNA Primase [K02316; EC 2.7.7.101]
* ssb (CPn_0386): SS DNA Binding Protein [K03111]
* rnhB_1 (CPn_0119): Ribonuclease HII [K03470; EC 3.1.26.4]
* rnhB_2 (CPn_1068): Ribonuclease HII [K03471; EC 3.1.26.4]
* dnlJ (CPn_0149): DNA Ligase [K01972; EC 6.5.1.2]

The pathway described above: DNA replication - Chlamydia pneumoniae CWL029
KEGG pathway cpn03030
Class: Genetic Information Processing > Replication and repair

A complex network of interacting proteins and enzymes is required for DNA replication. Generally, DNA replication follows a multistep enzymatic pathway. At the DNA replication fork, a DNA helicase (DnaB or MCM complex) precedes the DNA synthetic machinery and unwinds the duplex parental DNA in cooperation with the SSB or RPA. On the leading strand, replication occurs continuously in a 5 to 3 direction, whereas on the lagging strand, DNA replication occurs discontinuously by synthesis and joining of short Okazaki fragments. In prokaryotes, the leading strand replication apparatus consists of a DNA polymerase (pol III core), a sliding clamp (beta), and a clamp loader (gamma delta complex). The DNA primase (DnaG) is needed to form RNA primers. Normally, during replication of the lagging-strand DNA template, an RNA primer is removed either by an RNase H or by the 5 to 3 exonuclease activity of DNA pol I, and the DNA ligase joins the Okazaki fragments. In eukaryotes, three DNA polymerases (alpha, delta, and epsilon) have been identified. DNA primase forms a permanent complex with DNA polymerase alpha. PCNA and RFC function as a clamp and a clamp loader. FEN 1 and RNase H1 remove the RNA from the Okazaki fragments and DNA ligase I joins the DNA.
